GCA_036503815.1 (dienerlab/2026_strain_course): folate transformations I
Organism: an organism or community that the file does not name
10 reactions and 7 genes.

reaction | equation | compartment | EC | gene rule | PMID
rxn00693_c0: 5-Methyltetrahydrofolate:L-homocysteine S-methyltransferase | Homocysteine + 5-Methyltetrahydrofolate -> L-Methionine + Tetrahydrofolate | cytosol | 2.1.1.13 | AP027764_1_4245 | -
rxn00690_c0: Formate:tetrahydrofolate ligase (ADP-forming) | ATP + Formate + Tetrahydrofolate -> Phosphate + ADP + 10-Formyltetrahydrofolate | cytosol | 6.3.4.3 | - | -
rxn00691_c0: 10-Formyltetrahydrofolate amidohydrolase | H2O + 10-Formyltetrahydrofolate -> H+ + Formate + Tetrahydrofolate | cytosol | 3.5.1.10 | AP027764_1_2612 | -
rxn00692_c0: 5,10-Methylenetetrahydrofolate:glycine hydroxymethyltransferase | H2O + Glycine + 5-10-Methylenetetrahydrofolate <-> L-Serine + Tetrahydrofolate | cytosol | 2.1.2.1 | AP027764_1_1259 | -
rxn15964_c0: 5,10-methylenetetrahydromethanopterin:glycine hydroxymethyltransferase | L-Serine + H4MPT -> H2O + Glycine + 5,10-Methylenetetrahydromethanopterin | cytosol | 2.1.2.1 | AP027764_1_1259 | - Closed in the default model.
rxn00908_c0: glycine synthase | NAD + Glycine + Tetrahydrofolate -> CO2 + NH3 + NADH + 5-10-Methylenetetrahydrofolate | cytosol | 1.4.1.27 | AP027764_1_863 | -
rxn00907_c0: 5,10-methylenetetrahydrofolate:NADP+ oxidoreductase | NADP + 5-10-Methylenetetrahydrofolate <-> NADPH + 5-10-Methenyltetrahydrofolate | cytosol | 1.5.1.5 | AP027764_1_3278 | -
rxn01211_c0: 5,10-Methenyltetrahydrofolate 5-hydrolase(decyclizing) | H2O + 5-10-Methenyltetrahydrofolate <-> H+ + 10-Formyltetrahydrofolate | cytosol | 3.5.4.9 | AP027764_1_3278 | -
rxn01653_c0: 5-Formyltetrahydrofolate cyclo-ligase (ADP-forming) | ATP + 5-Formyltetrahydrofolate -> Phosphate + ADP + 5-10-Methenyltetrahydrofolate | cytosol | 6.3.3.2 | AP027764_1_855 | -
rxn16206_c0: 5-methyltetrahydropteroyltri-L-glutamate:L-selenohomocysteine Se-methyltransferase | 5-Methyltetrahydropteroyltri-L-glutamate + Selenohomocysteine <-> Tetrahydropteroyltri-L-glutamate + Selenomethionine | cytosol | 2.1.1.13 | AP027764_1_4245 or AP027764_1_4437 | -

Genes: AP027764_1_2612, AP027764_1_1259, AP027764_1_4245, AP027764_1_3278, AP027764_1_863, AP027764_1_855, AP027764_1_4437